A KEGG organism pathway
Organism: Campylobacter lari RM16712 (Prokaryotes > Bacteria > Campylobacterota > Campylobacter)
Projected from a reference pathway through KEGG orthologs, so not all of it need apply to this organism.

## Reactions
* Phenylpyruvate <=> L-Phenylalanine. L-Phenylalanine + 2-Oxoglutarate <=> Phenylpyruvate + L-Glutamate (R00694, EC 2.6.1.1, 2.6.1.9). Catalysed by aspartate aminotransferase: aspB (UPTC16712_0589); histidinol-phosphate aminotransferase: hisC (UPTC16712_1351).
* D-Phenylalanine <=> Phenylpyruvate. D-Phenylalanine + 2-Oxoglutarate <=> Phenylpyruvate + D-Glutamate (R01582, EC 2.6.1.21). Catalysed by D-alanine transaminase: UPTC16712_1182.

This pathway is Phenylalanine metabolism - Campylobacter lari RM16712.
KEGG pathway clm00360
Class: Metabolism > Amino acid metabolism
